# Fatty acid metabolism - Komagataeibacter rhaeticus
KEGG pathway kre01212
Organism: Komagataeibacter rhaeticus (Prokaryotes > Bacteria > Alphaproteobacteria > Komagataeibacter)
Derived from the reference map by orthology, which does not show that the pathway is active here.
Class: Pathway map

## Fatty acid biosynthesis, elongation (module M00083, complete in this genome)
1) Acetyl-[acyl-carrier protein] + Malonyl-[acyl-carrier protein] => Acetoacetyl-[acp]. Acetyl-[acyl-carrier protein] + Malonyl-[acyl-carrier protein] <=> Acetoacetyl-[acp] + CO2 + Acyl-carrier protein (R04355, EC 2.3.1.179). Catalysed by 3-oxoacyl-[acyl-carrier-protein] synthase II: fabF (GWK63_05310).
2) Acetoacetyl-[acp] => (3R)-3-Hydroxybutanoyl-[acyl-carrier protein]. (3R)-3-Hydroxybutanoyl-[acyl-carrier protein] + NADP+ <=> Acetoacetyl-[acp] + NADPH + H+ (R04533, EC 1.1.1.100). Catalysed by 3-oxoacyl-[acyl-carrier protein] reductase: fabG (GWK63_05300), GWK63_08940, GWK63_15890.
3) (3R)-3-Hydroxybutanoyl-[acyl-carrier protein] => But-2-enoyl-[acyl-carrier protein]. (3R)-3-Hydroxybutanoyl-[acyl-carrier protein] <=> But-2-enoyl-[acyl-carrier protein] + H2O (R04428, EC 4.2.1.59). Catalysed by 3-hydroxyacyl-[acyl-carrier-protein] dehydratase: fabZ (GWK63_03565).
4) But-2-enoyl-[acyl-carrier protein] => Butyryl-[acp]. Butyryl-[acp] + NAD+ <=> But-2-enoyl-[acyl-carrier protein] + NADH + H+ (R04429, EC 1.3.1.9). Catalysed by enoyl-[acyl-carrier protein] reductase I: fabI (GWK63_08745); enoyl-[acyl-carrier protein] reductase II: GWK63_08530. Alternatively: Butyryl-[acp] + NADP+ <=> But-2-enoyl-[acyl-carrier protein] + NADPH + H+ (R04430, EC 1.3.1.10). Catalysed by enoyl-[acyl-carrier protein] reductase I: fabI.
5) Butyryl-[acp] + Malonyl-[acyl-carrier protein] => 3-Oxohexanoyl-[acp]. Butyryl-[acp] + Malonyl-[acyl-carrier protein] <=> 3-Oxohexanoyl-[acp] + CO2 + Acyl-carrier protein (R04952, EC 2.3.1.179). Catalysed by 3-oxoacyl-[acyl-carrier-protein] synthase II: fabF.
6) 3-Oxohexanoyl-[acp] => (3R)-3-Hydroxyhexanoyl-[acyl-carrier protein]. (3R)-3-Hydroxyhexanoyl-[acyl-carrier protein] + NADP+ <=> 3-Oxohexanoyl-[acp] + NADPH + H+ (R04953, EC 1.1.1.100). Catalysed by 3-oxoacyl-[acyl-carrier protein] reductase: fabG, GWK63_08940, GWK63_15890.
7) (3R)-3-Hydroxyhexanoyl-[acyl-carrier protein] => trans-Hex-2-enoyl-[acp]. (3R)-3-Hydroxyhexanoyl-[acyl-carrier protein] <=> trans-Hex-2-enoyl-[acp] + H2O (R04954, EC 4.2.1.59). Catalysed by 3-hydroxyacyl-[acyl-carrier-protein] dehydratase: fabZ.
8) trans-Hex-2-enoyl-[acp] => Hexanoyl-[acp]. Hexanoyl-[acp] + NAD+ <=> trans-Hex-2-enoyl-[acp] + NADH + H+ (R04955, EC 1.3.1.9). Catalysed by enoyl-[acyl-carrier protein] reductase I: fabI; enoyl-[acyl-carrier protein] reductase II: GWK63_08530. Alternatively: Hexanoyl-[acp] + NADP+ <=> trans-Hex-2-enoyl-[acp] + NADPH + H+ (R04956, EC 1.3.1.10). Catalysed by enoyl-[acyl-carrier protein] reductase I: fabI.
9) Hexanoyl-[acp] + Malonyl-[acyl-carrier protein] => 3-Oxooctanoyl-[acp]. Hexanoyl-[acp] + Malonyl-[acyl-carrier protein] <=> 3-Oxooctanoyl-[acp] + CO2 + Acyl-carrier protein (R04957, EC 2.3.1.179). Catalysed by 3-oxoacyl-[acyl-carrier-protein] synthase II: fabF.
10) 3-Oxooctanoyl-[acp] => (3R)-3-Hydroxyoctanoyl-[acyl-carrier protein]. (3R)-3-Hydroxyoctanoyl-[acyl-carrier protein] + NADP+ <=> 3-Oxooctanoyl-[acp] + NADPH + H+ (R04536, EC 1.1.1.100). Catalysed by 3-oxoacyl-[acyl-carrier protein] reductase: fabG, GWK63_08940, GWK63_15890.
11) (3R)-3-Hydroxyoctanoyl-[acyl-carrier protein] => trans-Oct-2-enoyl-[acp]. (3R)-3-Hydroxyoctanoyl-[acyl-carrier protein] <=> trans-Oct-2-enoyl-[acp] + H2O (R04537, EC 4.2.1.59). Catalysed by 3-hydroxyacyl-[acyl-carrier-protein] dehydratase: fabZ.
12) trans-Oct-2-enoyl-[acp] => Octanoyl-[acp]. Octanoyl-[acp] + NAD+ <=> trans-Oct-2-enoyl-[acp] + NADH + H+ (R04958, EC 1.3.1.9). Catalysed by enoyl-[acyl-carrier protein] reductase I: fabI; enoyl-[acyl-carrier protein] reductase II: GWK63_08530. Alternatively: Octanoyl-[acp] + NADP+ <=> trans-Oct-2-enoyl-[acp] + NADPH + H+ (R04959, EC 1.3.1.10). Catalysed by enoyl-[acyl-carrier protein] reductase I: fabI.
13) Octanoyl-[acp] + Malonyl-[acyl-carrier protein] => 3-Oxodecanoyl-[acp]. Octanoyl-[acp] + Malonyl-[acyl-carrier protein] <=> 3-Oxodecanoyl-[acp] + CO2 + Acyl-carrier protein (R04960, EC 2.3.1.179). Catalysed by 3-oxoacyl-[acyl-carrier-protein] synthase II: fabF.
14) 3-Oxodecanoyl-[acp] => (3R)-3-Hydroxydecanoyl-[acyl-carrier protein]. (3R)-3-Hydroxydecanoyl-[acyl-carrier protein] + NADP+ <=> 3-Oxodecanoyl-[acp] + NADPH (R04534, EC 1.1.1.100). Catalysed by 3-oxoacyl-[acyl-carrier protein] reductase: fabG, GWK63_08940, GWK63_15890.
15) (3R)-3-Hydroxydecanoyl-[acyl-carrier protein] => trans-Dec-2-enoyl-[acp]. (3R)-3-Hydroxydecanoyl-[acyl-carrier protein] <=> trans-Dec-2-enoyl-[acp] + H2O (R04535, EC 4.2.1.59). Catalysed by 3-hydroxyacyl-[acyl-carrier-protein] dehydratase: fabZ.
16) trans-Dec-2-enoyl-[acp] => Decanoyl-[acp]. Decanoyl-[acp] + NAD+ <=> trans-Dec-2-enoyl-[acp] + NADH + H+ (R04961, EC 1.3.1.9). Catalysed by enoyl-[acyl-carrier protein] reductase I: fabI; enoyl-[acyl-carrier protein] reductase II: GWK63_08530. Alternatively: Decanoyl-[acp] + NADP+ <=> trans-Dec-2-enoyl-[acp] + NADPH + H+ (R04962, EC 1.3.1.10). Catalysed by enoyl-[acyl-carrier protein] reductase I: fabI.
17) Decanoyl-[acp] + Malonyl-[acyl-carrier protein] => 3-Oxododecanoyl-[acp]. Decanoyl-[acp] + Malonyl-[acyl-carrier protein] <=> 3-Oxododecanoyl-[acp] + CO2 + Acyl-carrier protein (R04963, EC 2.3.1.179). Catalysed by 3-oxoacyl-[acyl-carrier-protein] synthase II: fabF.
18) 3-Oxododecanoyl-[acp] => (3R)-3-Hydroxydodecanoyl-[acyl-carrier protein]. (3R)-3-Hydroxydodecanoyl-[acyl-carrier protein] + NADP+ <=> 3-Oxododecanoyl-[acp] + NADPH + H+ (R04964, EC 1.1.1.100). Catalysed by 3-oxoacyl-[acyl-carrier protein] reductase: fabG, GWK63_08940, GWK63_15890.
19) (3R)-3-Hydroxydodecanoyl-[acyl-carrier protein] => trans-Dodec-2-enoyl-[acp]. (3R)-3-Hydroxydodecanoyl-[acyl-carrier protein] <=> trans-Dodec-2-enoyl-[acp] + H2O (R04965, EC 4.2.1.59). Catalysed by 3-hydroxyacyl-[acyl-carrier-protein] dehydratase: fabZ.
20) trans-Dodec-2-enoyl-[acp] => Dodecanoyl-[acyl-carrier protein]. Dodecanoyl-[acyl-carrier protein] + NAD+ <=> trans-Dodec-2-enoyl-[acp] + NADH + H+ (R04724, EC 1.3.1.9). Catalysed by enoyl-[acyl-carrier protein] reductase I: fabI; enoyl-[acyl-carrier protein] reductase II: GWK63_08530. Alternatively: Dodecanoyl-[acyl-carrier protein] + NADP+ <=> trans-Dodec-2-enoyl-[acp] + NADPH + H+ (R04725, EC 1.3.1.10). Catalysed by enoyl-[acyl-carrier protein] reductase I: fabI.
21) Dodecanoyl-[acyl-carrier protein] + Malonyl-[acyl-carrier protein] => 3-Oxotetradecanoyl-[acp]. Dodecanoyl-[acyl-carrier protein] + Malonyl-[acyl-carrier protein] <=> 3-Oxotetradecanoyl-[acp] + CO2 + Acyl-carrier protein (R04726, EC 2.3.1.179). Catalysed by 3-oxoacyl-[acyl-carrier-protein] synthase II: fabF.
22) 3-Oxotetradecanoyl-[acp] => (3R)-3-Hydroxytetradecanoyl-[acyl-carrier protein]. (3R)-3-Hydroxytetradecanoyl-[acyl-carrier protein] + NADP+ <=> 3-Oxotetradecanoyl-[acp] + NADPH + H+ (R04566, EC 1.1.1.100). Catalysed by 3-oxoacyl-[acyl-carrier protein] reductase: fabG, GWK63_08940, GWK63_15890.
23) (3R)-3-Hydroxytetradecanoyl-[acyl-carrier protein] => trans-Tetradec-2-enoyl-[acp]. (3R)-3-Hydroxytetradecanoyl-[acyl-carrier protein] <=> trans-Tetradec-2-enoyl-[acp] + H2O (R04568, EC 4.2.1.59). Catalysed by 3-hydroxyacyl-[acyl-carrier-protein] dehydratase: fabZ.
24) trans-Tetradec-2-enoyl-[acp] => Tetradecanoyl-[acp]. Tetradecanoyl-[acp] + NAD+ <=> trans-Tetradec-2-enoyl-[acp] + NADH + H+ (R04966, EC 1.3.1.9). Catalysed by enoyl-[acyl-carrier protein] reductase I: fabI; enoyl-[acyl-carrier protein] reductase II: GWK63_08530. Alternatively: Tetradecanoyl-[acp] + NADP+ <=> trans-Tetradec-2-enoyl-[acp] + NADPH + H+ (R04967, EC 1.3.1.10). Catalysed by enoyl-[acyl-carrier protein] reductase I: fabI.
25) Tetradecanoyl-[acp] + Malonyl-[acyl-carrier protein] => 3-Oxohexadecanoyl-[acp]. Tetradecanoyl-[acp] + Malonyl-[acyl-carrier protein] <=> 3-Oxohexadecanoyl-[acp] + CO2 + Acyl-carrier protein (R04968, EC 2.3.1.179). Catalysed by 3-oxoacyl-[acyl-carrier-protein] synthase II: fabF.
26) 3-Oxohexadecanoyl-[acp] => (3R)-3-Hydroxypalmitoyl-[acyl-carrier protein]. (3R)-3-Hydroxypalmitoyl-[acyl-carrier protein] + NADP+ <=> 3-Oxohexadecanoyl-[acp] + NADPH + H+ (R04543, EC 1.1.1.100). Catalysed by 3-oxoacyl-[acyl-carrier protein] reductase: fabG, GWK63_08940, GWK63_15890.
27) (3R)-3-Hydroxypalmitoyl-[acyl-carrier protein] => trans-Hexadec-2-enoyl-[acp]. (3R)-3-Hydroxypalmitoyl-[acyl-carrier protein] <=> trans-Hexadec-2-enoyl-[acp] + H2O (R04544, EC 4.2.1.59). Catalysed by 3-hydroxyacyl-[acyl-carrier-protein] dehydratase: fabZ.
28) trans-Hexadec-2-enoyl-[acp] => Hexadecanoyl-[acp]. Hexadecanoyl-[acp] + NAD+ <=> trans-Hexadec-2-enoyl-[acp] + NADH + H+ (R04969, EC 1.3.1.9). Catalysed by enoyl-[acyl-carrier protein] reductase I: fabI; enoyl-[acyl-carrier protein] reductase II: GWK63_08530. Alternatively: Hexadecanoyl-[acp] + NADP+ <=> trans-Hexadec-2-enoyl-[acp] + NADPH + H+ (R04970, EC 1.3.1.10). Catalysed by enoyl-[acyl-carrier protein] reductase I: fabI.

## Fatty acid biosynthesis, initiation (module M00082, complete in this genome)
1) Acetyl-CoA => Malonyl-CoA. ATP + Acetyl-CoA + HCO3- <=> ADP + Orthophosphate + Malonyl-CoA (R00742, EC 6.4.1.2). Catalysed by acetyl-CoA carboxylase, biotin carboxylase subunit: accC (GWK63_00565), accC (GWK63_05875); acetyl-CoA carboxylase carboxyl transferase subunit alpha: GWK63_03410; acetyl-CoA carboxylase carboxyl transferase subunit beta: GWK63_00180; acetyl-CoA carboxylase biotin carboxyl carrier protein: GWK63_00570, GWK63_05870.
2) Malonyl-CoA => Malonyl-[acyl-carrier protein]. Malonyl-CoA + Acyl-carrier protein <=> CoA + Malonyl-[acyl-carrier protein] (R01626, EC 2.3.1.39). Catalysed by [acyl-carrier-protein] S-malonyltransferase: fabD (GWK63_05295).
3) From the substrate of step 1: Acetyl-CoA => Acetyl-[acyl-carrier protein]. Reaction R01624. No gene is listed for this step.
4) Acetyl-[acyl-carrier protein] + Malonyl-[acyl-carrier protein] => Acetoacetyl-[acp]. Reaction R04355 (fabF), as in step 1 of module M00083.
* Alternative to steps 3-4: Acetyl-CoA + Malonyl-[acyl-carrier protein] => Acetoacetyl-[acp]. Acetyl-CoA + Malonyl-[acyl-carrier protein] <=> Acetoacetyl-[acp] + CoA + CO2 (R10707, EC 2.3.1.180). Catalysed by 3-oxoacyl-[acyl-carrier-protein] synthase III: GWK63_10430.

## Further reactions
* Hexadecanoyl-[acp] => 3-Oxostearoyl-[acp]. Hexadecanoyl-[acp] + Malonyl-[acyl-carrier protein] <=> 3-Oxostearoyl-[acp] + Acyl-carrier protein + CO2 (R07762, EC 2.3.1.179). Catalysed by 3-oxoacyl-[acyl-carrier-protein] synthase II: fabF.
* 3-Oxostearoyl-[acp] => (3R)-3-Hydroxyoctadecanoyl-[acyl-carrier protein]. 3-Oxostearoyl-[acp] + NADPH + H+ <=> (3R)-3-Hydroxyoctadecanoyl-[acyl-carrier protein] + NADP+ (R07763, EC 1.1.1.100). Catalysed by 3-oxoacyl-[acyl-carrier protein] reductase: fabG, GWK63_08940, GWK63_15890.
* (3R)-3-Hydroxyoctadecanoyl-[acyl-carrier protein] => (2E)-Octadecenoyl-[acp]. (3R)-3-Hydroxyoctadecanoyl-[acyl-carrier protein] <=> (2E)-Octadecenoyl-[acp] + H2O (R07764, EC 2.3.1.-, 4.2.1.-). Catalysed by 3-hydroxyacyl-[acyl-carrier-protein] dehydratase: fabZ.
* (2E)-Octadecenoyl-[acp] => Octadecanoyl-[acyl-carrier protein]. (2E)-Octadecenoyl-[acp] + NADH + H+ <=> Octadecanoyl-[acyl-carrier protein] + NAD+ (R07765, EC 1.3.1.9). Catalysed by enoyl-[acyl-carrier protein] reductase I: fabI; enoyl-[acyl-carrier protein] reductase II: GWK63_08530.

## Modules complete in this genome
* Fatty acid biosynthesis, initiation (M00082)
* Fatty acid biosynthesis, elongation (M00083)
